# RNA degradation - Rickettsia prowazekii Katsinyian
KEGG pathway rps03018
Organism: Rickettsia prowazekii Katsinyian (Prokaryotes > Bacteria > Alphaproteobacteria > Rickettsia)
Derived from the reference map by orthology, which does not show that the pathway is active here.
Class: Genetic Information Processing > Folding, sorting and degradation

The correct processing, quality control and turnover of cellular RNA molecules are critical to many aspects in the expression of genetic information. In eukaryotes, two major pathways of mRNA decay exist and both pathways are initiated by poly(A) shortening of the mRNA. In the 5' to 3' pathway, this is followed by decapping which then permits the 5' to 3' exonucleolytic degradation of transcripts. In the 3' to 5' pathway, the exosome, a large multisubunit complex, plays a key role. The exosome exists in archaeal cells, too. In bacteria, endoribonuclease E, a key enzyme involved in RNA decay and processing, organizes a protein complex called degradosome. RNase E or R interacts with the phosphate-dependent exoribonuclease polynucleotide phosphorylase, DEAD-box helicases, and additional factors in the RNA-degrading complex.

## Genes
  M9Y_01155: RNA pyrophosphohydrolase [K08311; EC 3.6.1.-]
  M9Y_01250: ribonuclease E [K08300; EC 3.1.26.12]
  M9Y_02435: polynucleotide phosphorylase/polyadenylase [K00962; EC 2.7.7.8]
  rho (M9Y_02530): transcription termination factor Rho [K03628]
  M9Y_02150: hypothetical protein [K12574; EC 3.1.-.-]
  dnaK (M9Y_00905): molecular chaperone DnaK [K04043]
  groEL (M9Y_03015): chaperonin GroEL [K04077; EC 5.6.1.7]
  M9Y_00065: poly(A) polymerase [K00970; EC 2.7.7.19]
